One subsystem of Path2Models BMID000000141177, a genome-scale metabolic model of Buchnera aphidicola subsp. Baizongia pistaciae (strain Bp): 2 reactions and 1 gene.
The model assigns no subsystems; reactions are grouped by the KEGG pathway of their KEGG reaction, so a group may be only a fragment of its pathway. Arrows are two-way because the pipeline did not curate directions.

- 2-oxoglutarate + L-tyrosine zwitterion <=> 3-(4-hydroxyphenyl)pyruvate + L-glutamate in the intracellular. L-tyrosine:2-oxoglutarate aminotransferase (EC 2.6.1.1, 2.6.1.5, 2.6.1.57, 2.6.1.9), encoded by bbp095.
- H(+) + H2O + dioxygen + L-tyrosine zwitterion <=> H(+) + NH4(+) + 3-(4-hydroxyphenyl)pyruvate + hydrogen peroxide in the intracellular. L-Tyrosine:oxygen oxidoreductase (deaminating) (EC 1.4.3.2), encoded by bbp095.

Subsystem: Isoquinoline alkaloid biosynthesis